Pathway: Streptomycin biosynthesis - Serratia fonticola DSM 4576
KEGG pathway sfw00521
Organism: Serratia fonticola DSM 4576 (Prokaryotes > Bacteria > Enterobacteria > Serratia)
Projected from a reference pathway through KEGG orthologs, so not all of it need apply to this organism.
Class: Metabolism > Biosynthesis of other secondary metabolites

## dTDP-L-Rha biosynthesis, Glc-1P => dTDP-L-Rha (module M00793, complete in this genome)
Step 1: D-Glucose 1-phosphate => dTDP-glucose. dTTP + D-Glucose 1-phosphate <=> Diphosphate + dTDP-glucose (R02328, EC 2.7.7.24). Catalysed by glucose-1-phosphate thymidylyltransferase: WN53_17250, WN53_17275, WN53_09230.
Step 2: dTDP-glucose => dTDP-4-oxo-6-deoxy-D-glucose. dTDP-glucose <=> dTDP-4-oxo-6-deoxy-D-glucose + H2O (R06513, EC 4.2.1.46). Catalysed by dTDP-glucose 4,6-dehydratase: WN53_17245, WN53_17270, WN53_09225.
Step 3: dTDP-4-oxo-6-deoxy-D-glucose <=> dTDP-4-dehydro-beta-L-rhamnose (R06514, EC 5.1.3.13). Catalysed by dTDP-4-dehydrorhamnose 3,5-epimerase: WN53_17255, WN53_17280.
Step 4: dTDP-4-dehydro-beta-L-rhamnose => dTDP-L-rhamnose. dTDP-L-rhamnose + NADP+ <=> dTDP-4-dehydro-beta-L-rhamnose + NADPH + H+ (R02777, EC 1.1.1.133). Catalysed by dTDP-4-dehydrorhamnose reductase: WN53_17260, WN53_17285.

## Further reactions
* D-Glucose 1-phosphate <=> D-Glucose 6-phosphate (R08639, EC 5.4.2.2). Catalysed by phosphoglucomutase: WN53_15650.
* 1D-myo-Inositol 3-phosphate => myo-Inositol. 1D-myo-Inositol 3-phosphate + H2O <=> myo-Inositol + Orthophosphate (R01187, EC 3.1.3.25). Catalysed by myo-inositol-1(or 4)-monophosphatase: WN53_00800.
* myo-Inositol => 2,4,6/3,5-Pentahydroxycyclohexanone. myo-Inositol + NAD+ <=> 2,4,6/3,5-Pentahydroxycyclohexanone + NADH + H+ (R01183, EC 1.1.1.18). Catalysed by myo-inositol 2-dehydrogenase / D-chiro-inositol 1-dehydrogenase: WN53_06440.
* D-Glucose => D-Glucose 6-phosphate. ATP + D-Glucose <=> ADP + D-Glucose 6-phosphate (R00299, EC 2.7.1.2). Catalysed by glucokinase: glk (WN53_26370).

## Modules complete in this genome
* dTDP-L-Rha biosynthesis, Glc-1P => dTDP-L-Rha (M00793)
